Pathway: Biotin metabolism - Streptococcus suis JS14 (serotype 14)
KEGG pathway sui00780
Organism: Streptococcus suis JS14 (serotype 14) (Prokaryotes > Bacteria > Bacilli > Streptococcus)
Derived from the reference map by orthology, which does not show that the pathway is active here.
Class: Metabolism > Metabolism of cofactors and vitamins

[Pimeloyl-ACP biosynthesis, BioC-BioH pathway, malonyl-ACP => pimeloyl-ACP (module M00572, partly present)]
1. Malonyl-[acyl-carrier protein] => Malonyl-[acp] methyl ester. Reaction R09543. No gene is listed for this step.
2. Malonyl-[acp] methyl ester => 3-Ketoglutaryl-[acp] methyl ester. Malonyl-[acp] methyl ester + Malonyl-[acyl-carrier protein] <=> 3-Ketoglutaryl-[acp] methyl ester + CO2 + Acyl-carrier protein (R10115, EC 2.3.1.179). Catalysed by 3-oxoacyl-[acyl-carrier-protein] synthase II: SSUJS14_1761.
3. 3-Ketoglutaryl-[acp] methyl ester => 3-Hydroxyglutaryl-[acp] methyl ester. 3-Ketoglutaryl-[acp] methyl ester + NADPH + H+ <=> 3-Hydroxyglutaryl-[acp] methyl ester + NADP+ (R10116, EC 1.1.1.100). Catalysed by 3-oxoacyl-[acyl-carrier protein] reductase: fabG (SSUJS14_1554), fabG (SSUJS14_1762).
4. 3-Hydroxyglutaryl-[acp] methyl ester => Enoylglutaryl-[acp] methyl ester. 3-Hydroxyglutaryl-[acp] methyl ester <=> Enoylglutaryl-[acp] methyl ester + H2O (R10117, EC 4.2.1.59). Catalysed by 3-hydroxyacyl-[acyl-carrier-protein] dehydratase: SSUJS14_1759.
5. Enoylglutaryl-[acp] methyl ester => Glutaryl-[acp] methyl ester. Reaction R10118. No gene is listed for this step.
6. Glutaryl-[acp] methyl ester => 3-Ketopimeloyl-[acp] methyl ester. Glutaryl-[acp] methyl ester + Malonyl-[acyl-carrier protein] <=> 3-Ketopimeloyl-[acp] methyl ester + CO2 + Acyl-carrier protein (R10119, EC 2.3.1.179). Catalysed by 3-oxoacyl-[acyl-carrier-protein] synthase II: SSUJS14_1761.
7. 3-Ketopimeloyl-[acp] methyl ester => 3-Hydroxypimeloyl-[acp] methyl ester. 3-Ketopimeloyl-[acp] methyl ester + NADPH + H+ <=> 3-Hydroxypimeloyl-[acp] methyl ester + NADP+ (R10120, EC 1.1.1.100). Catalysed by 3-oxoacyl-[acyl-carrier protein] reductase: fabG.
8. 3-Hydroxypimeloyl-[acp] methyl ester => Enoylpimeloyl-[acp] methyl ester. 3-Hydroxypimeloyl-[acp] methyl ester <=> Enoylpimeloyl-[acp] methyl ester + H2O (R10121, EC 4.2.1.59). Catalysed by 3-hydroxyacyl-[acyl-carrier-protein] dehydratase: SSUJS14_1759.
9. Enoylpimeloyl-[acp] methyl ester => Pimeloyl-[acyl-carrier protein] methyl ester. Reaction R10122. No gene is listed for this step.
10. Pimeloyl-[acyl-carrier protein] methyl ester => Pimeloyl-[acyl-carrier protein]. Reaction R09725. No gene is listed for this step.

[Further reactions]
- Biotin => Biotinyl-5'-AMP. ATP + Biotin <=> Diphosphate + Biotinyl-5'-AMP (R01074, EC 6.3.4.15). Catalysed by BirA family transcriptional regulator, biotin operon repressor / biotin---[acetyl-CoA-carboxylase] ligase: SSUJS14_1595.
- Biotinyl-5'-AMP => Holo-[carboxylase]. Biotinyl-5'-AMP + Apo-[carboxylase] <=> AMP + Holo-[carboxylase] (R05145, EC 6.3.4.15). Catalysed by BirA family transcriptional regulator, biotin operon repressor / biotin---[acetyl-CoA-carboxylase] ligase: SSUJS14_1595.
